Pathway: Ribosome - Wolbachia endosymbiont of Drosophila pseudotakahashii
KEGG pathway wev03010
Organism: Wolbachia endosymbiont of Drosophila pseudotakahashii (Prokaryotes > Bacteria > Alphaproteobacteria > Wolbachia)
Derived from the reference map by orthology, which does not show that the pathway is active here.
Class: Genetic Information Processing > Translation

Genes:
  ONI09_02125: 30S ribosomal protein S1 [K02945]
  rpsB (ONI09_05090): 30S ribosomal protein S2 [K02967]
  rpsC (ONI09_02890): 30S ribosomal protein S3 [K02982]
  rpsD (ONI09_04170): 30S ribosomal protein S4 [K02986]
  rpsE (ONI09_02945): 30S ribosomal protein S5 [K02988]
  ONI09_02330: 30S ribosomal protein S6 [K02990]
  rpsG (ONI09_00070): 30S ribosomal protein S7 [K02992]
  rpsH (ONI09_02930): 30S ribosomal protein S8 [K02994]
  rpsI (ONI09_00280): 30S ribosomal protein S9 [K02996]
  rpsJ (ONI09_02855): 30S ribosomal protein S10 [K02946]
  rpsK (ONI09_02970): 30S ribosomal protein S11 [K02948]
  rpsL (ONI09_00065): 30S ribosomal protein S12 [K02950]
  rpsM (ONI09_02965): 30S ribosomal protein S13 [K02952]
  rpsN (ONI09_02925): 30S ribosomal protein S14 [K02954]
  rpsO (ONI09_06135): 30S ribosomal protein S15 [K02956]
  rpsP (ONI09_01315): 30S ribosomal protein S16 [K02959]
  rpsQ (ONI09_02905): 30S ribosomal protein S17 [K02961]
  rpsR (ONI09_02325): 30S ribosomal protein S18 [K02963]
  rpsS (ONI09_02880): 30S ribosomal protein S19 [K02965]
  rpsT (ONI09_01995): 30S ribosomal protein S20 [K02968]
  rpsU (ONI09_06245): 30S ribosomal protein S21 [K02970]
  rplA (ONI09_00105): 50S ribosomal protein L1 [K02863]
  rplB (ONI09_02875): 50S ribosomal protein L2 [K02886]
  rplC (ONI09_02860): 50S ribosomal protein L3 [K02906]
  rplD (ONI09_02865): 50S ribosomal protein L4 [K02926]
  rplE (ONI09_02920): 50S ribosomal protein L5 [K02931]
  rplF (ONI09_02935): 50S ribosomal protein L6 [K02933]
  rplL (ONI09_00115): 50S ribosomal protein L7/L12 [K02935]
  rplI (ONI09_02320): 50S ribosomal protein L9 [K02939]
  rplJ (ONI09_00110): 50S ribosomal protein L10 [K02864]
  ONI09_00100: 50S ribosomal protein L11 [K02867]
  rplM (ONI09_00285): 50S ribosomal protein L13 [K02871]
  rplN (ONI09_02910): 50S ribosomal protein L14 [K02874]
  rplO (ONI09_02950): 50S ribosomal protein L15 [K02876]
  rplP (ONI09_02895): 50S ribosomal protein L16 [K02878]
  rplQ (ONI09_02980): 50S ribosomal protein L17 [K02879]
  rplR (ONI09_02940): 50S ribosomal protein L18 [K02881]
  rplS (ONI09_01090): 50S ribosomal protein L19 [K02884]
  rplT (ONI09_01635): 50S ribosomal protein L20 [K02887]
  rplU (ONI09_05840): 50S ribosomal protein L21 [K02888]
  rplV (ONI09_02885): 50S ribosomal protein L22 [K02890]
  ONI09_02870: 50S ribosomal protein L23 [K02892]
  rplX (ONI09_02915): 50S ribosomal protein L24 [K02895]
  ONI09_06025: 50S ribosomal protein L25/general stress protein Ctc [K02897]
  rpmA (ONI09_05845): 50S ribosomal protein L27 [K02899]
  rpmB (ONI09_04150): 50S ribosomal protein L28 [K02902]
  rpmC (ONI09_02900): 50S ribosomal protein L29 [K02904]
  rpmE (ONI09_01670): 50S ribosomal protein L31 [K02909]
  rpmF (ONI09_00910): 50S ribosomal protein L32 [K02911]
  rpmG (ONI09_00365): 50S ribosomal protein L33 [K02913]
  rpmH (ONI09_05495): 50S ribosomal protein L34 [K02914]
  rpmI (ONI09_01630): 50S ribosomal protein L35 [K02916]
  ykgO (ONI09_04435): type B 50S ribosomal protein L36 [K02919]
